One subsystem of 553184.4 (emmamglass/ProbioticsAndWomensHealth), a genome-scale metabolic model of Lancefieldella rimae ATCC 49626: 8 reactions and 2 genes.
The model file names no subsystems; reactions are grouped by the subsystem or pathway that their identifiers have in BiGG, VMH, KEGG or MetaCyc, so a group may be only a fragment of its pathway.
The model names genes by KEGG entries, such as rst:ATY39_10555. These are probably homologs, not this organism's own genes.

1. Palmitoyl-Coa Deacylase, EC 3.1.2.2, 3.1.2.22
   Palmitoyl-CoA + H2O => Palmitate + CoA + H+  (cytosol)
   Genes: rst:ATY39_10555

2. 3-Hydroxyacyl-Coa Dehydrogenase (C16:0), EC 1.1.1.211, 1.1.1.35
   3-Oxopalmitoyl-CoA + NADH + H+ <=> (S)-3-Hydroxyhexadecanoyl-CoA + NAD  (cytosol)
   Genes: apv:Apar_0174

3. 3-Hydroxyacyl-Coa Dehydrogenase (C8:0), EC 1.1.1.211, 1.1.1.35
   3-Oxooctanoyl-CoA + NADH + H+ <=> (S)-Hydroxyoctanoyl-CoA + NAD  (cytosol)
   Genes: apv:Apar_0174

4. (3S)-3-Hydroxyacyl-CoA:NAD+ oxidoreductase, EC 1.1.1.-, 1.1.1.211, 1.1.1.35
   (S)-3-Hydroxyacyl-CoA + NAD <=> 3-Oxoacyl-CoA + NADH + H+  (cytosol)
   Genes: apv:Apar_0174

5. 3-Hydroxyacyl-Coa Dehydrogenase (C10:0), EC 1.1.1.211, 1.1.1.35
   3-Oxodecanoyl-CoA + NADH + H+ <=> (S)-Hydroxydecanoyl-CoA + NAD  (cytosol)
   Genes: apv:Apar_0174

6. 3-Hydroxyacyl-Coa Dehydrogenase (C12:0), EC 1.1.1.211, 1.1.1.35
   3-Oxododecanoyl-CoA + NADH + H+ <=> (S)-3-Hydroxydodecanoyl-CoA + NAD  (cytosol)
   Genes: apv:Apar_0174

7. 3-Hydroxyacyl-Coa Dehydrogenase (C6:0), EC 1.1.1.211, 1.1.1.35
   3-Oxohexanoyl-CoA + NADH + H+ <=> (S)-Hydroxyhexanoyl-CoA + NAD  (cytosol)
   Genes: apv:Apar_0174

8. 3-Hydroxyacyl-Coa Dehydrogenase (C14:0), EC 1.1.1.211, 1.1.1.35
   3-Oxotetradecanoyl-CoA + NADH + H+ <=> (S)-3-Hydroxytetradecanoyl-CoA + NAD  (cytosol)
   Genes: apv:Apar_0174

Genes: rst:ATY39_10555, apv:Apar_0174

Subsystem: Fatty acid elongation